One subsystem of The Consensus Genome-Scale Metabolic Model of Yeast (cltorrealba/DC_dFBA_Zenteno), a genome-scale metabolic model of Saccharomyces cerevisiae S288C: 60 reactions and 2 genes.

- 1-phosphatidyl-1D-myo-inositol (1-16:0, 2-16:1) [endoplasmic reticulum membrane] ⇌ 1-phosphatidyl-1D-myo-inositol (1-16:0, 2-16:1) [cell envelope]. 1-phosphatidyl-1D-myo-inositol (1-16:0, 2-16:1) transport, ER membrane-cell envelope, no gene assigned.
- 1-phosphatidyl-1D-myo-inositol (1-16:1, 2-16:1) [endoplasmic reticulum membrane] ⇌ 1-phosphatidyl-1D-myo-inositol (1-16:1, 2-16:1) [cell envelope]. 1-phosphatidyl-1D-myo-inositol (1-16:1, 2-16:1) transport, ER membrane-cell envelope, no gene assigned.
- 1-phosphatidyl-1D-myo-inositol (1-18:0, 2-16:1) [endoplasmic reticulum membrane] ⇌ 1-phosphatidyl-1D-myo-inositol (1-18:0, 2-16:1) [cell envelope]. 1-phosphatidyl-1D-myo-inositol (1-18:0, 2-16:1) transport, ER membrane-cell envelope, no gene assigned.
- 1-phosphatidyl-1D-myo-inositol (1-18:1, 2-16:1) [endoplasmic reticulum membrane] ⇌ 1-phosphatidyl-1D-myo-inositol (1-18:1, 2-16:1) [cell envelope]. 1-phosphatidyl-1D-myo-inositol (1-18:1, 2-16:1) transport, ER membrane-cell envelope, no gene assigned.
- 1-phosphatidyl-1D-myo-inositol (1-16:0, 2-18:1) [endoplasmic reticulum membrane] ⇌ 1-phosphatidyl-1D-myo-inositol (1-16:0, 2-18:1) [cell envelope]. 1-phosphatidyl-1D-myo-inositol (1-16:0, 2-18:1) transport, ER membrane-cell envelope, no gene assigned.
- 1-phosphatidyl-1D-myo-inositol (1-16:1, 2-18:1) [endoplasmic reticulum membrane] ⇌ 1-phosphatidyl-1D-myo-inositol (1-16:1, 2-18:1) [cell envelope]. 1-phosphatidyl-1D-myo-inositol (1-16:1, 2-18:1) transport, ER membrane-cell envelope, no gene assigned.
- 1-phosphatidyl-1D-myo-inositol (1-18:0, 2-18:1) [endoplasmic reticulum membrane] ⇌ 1-phosphatidyl-1D-myo-inositol (1-18:0, 2-18:1) [cell envelope]. 1-phosphatidyl-1D-myo-inositol (1-18:0, 2-18:1) transport, ER membrane-cell envelope, no gene assigned.
- 1-phosphatidyl-1D-myo-inositol (1-18:1, 2-18:1) [endoplasmic reticulum membrane] ⇌ 1-phosphatidyl-1D-myo-inositol (1-18:1, 2-18:1) [cell envelope]. 1-phosphatidyl-1D-myo-inositol (1-18:1, 2-18:1) transport, ER membrane-cell envelope, no gene assigned.
- phosphatidylcholine (1-16:0, 2-16:1) [endoplasmic reticulum membrane] ⇌ phosphatidylcholine (1-16:0, 2-16:1) [cell envelope]. phosphatidylcholine (1-16:0, 2-16:1) transport, ER membrane-cell envelope, no gene assigned.
- phosphatidylcholine (1-16:1, 2-16:1) [endoplasmic reticulum membrane] ⇌ phosphatidylcholine (1-16:1, 2-16:1) [cell envelope]. phosphatidylcholine (1-16:1, 2-16:1) transport, ER membrane-cell envelope, no gene assigned.
- phosphatidylcholine (1-18:0, 2-16:1) [endoplasmic reticulum membrane] ⇌ phosphatidylcholine (1-18:0, 2-16:1) [cell envelope]. phosphatidylcholine (1-18:0, 2-16:1) transport, ER membrane-cell envelope, no gene assigned.
- phosphatidylcholine (1-18:1, 2-16:1) [endoplasmic reticulum membrane] ⇌ phosphatidylcholine (1-18:1, 2-16:1) [cell envelope]. phosphatidylcholine (1-18:1, 2-16:1) transport, ER membrane-cell envelope, no gene assigned.
- phosphatidylcholine (1-16:0, 2-18:1) [endoplasmic reticulum membrane] ⇌ phosphatidylcholine (1-16:0, 2-18:1) [cell envelope]. phosphatidylcholine (1-16:0, 2-18:1) transport, ER membrane-cell envelope, no gene assigned.
- phosphatidylcholine (1-16:1, 2-18:1) [endoplasmic reticulum membrane] ⇌ phosphatidylcholine (1-16:1, 2-18:1) [cell envelope]. phosphatidylcholine (1-16:1, 2-18:1) transport, ER membrane-cell envelope, no gene assigned.
- phosphatidylcholine (1-18:0, 2-18:1) [endoplasmic reticulum membrane] ⇌ phosphatidylcholine (1-18:0, 2-18:1) [cell envelope]. phosphatidylcholine (1-18:0, 2-18:1) transport, ER membrane-cell envelope, no gene assigned.
- phosphatidylcholine (1-18:1, 2-18:1) [endoplasmic reticulum membrane] ⇌ phosphatidylcholine (1-18:1, 2-18:1) [cell envelope]. phosphatidylcholine (1-18:1, 2-18:1) transport, ER membrane-cell envelope, no gene assigned.
- phosphatidylethanolamine (1-16:0, 2-16:1) [endoplasmic reticulum membrane] ⇌ phosphatidylethanolamine (1-16:0, 2-16:1) [cell envelope]. phosphatidylethanolamine (1-16:0, 2-16:1) transport, ER membrane-cell envelope, encoded by DRS2.
- phosphatidylethanolamine (1-16:1, 2-16:1) [endoplasmic reticulum membrane] ⇌ phosphatidylethanolamine (1-16:1, 2-16:1) [cell envelope]. phosphatidylethanolamine (1-16:1, 2-16:1) transport, ER membrane-cell envelope, encoded by DRS2.
- phosphatidylethanolamine (1-18:0, 2-16:1) [endoplasmic reticulum membrane] ⇌ phosphatidylethanolamine (1-18:0, 2-16:1) [cell envelope]. phosphatidylethanolamine (1-18:0, 2-16:1) transport, ER membrane-cell envelope, encoded by DRS2.
- phosphatidylethanolamine (1-18:1, 2-16:1) [endoplasmic reticulum membrane] ⇌ phosphatidylethanolamine (1-18:1, 2-16:1) [cell envelope]. phosphatidylethanolamine (1-18:1, 2-16:1) transport, ER membrane-cell envelope, encoded by DRS2.
- phosphatidylethanolamine (1-16:0, 2-18:1) [endoplasmic reticulum membrane] ⇌ phosphatidylethanolamine (1-16:0, 2-18:1) [cell envelope]. phosphatidylethanolamine (1-16:0, 2-18:1) transport, ER membrane-cell envelope, encoded by DRS2.
- phosphatidylethanolamine (1-16:1, 2-18:1) [endoplasmic reticulum membrane] ⇌ phosphatidylethanolamine (1-16:1, 2-18:1) [cell envelope]. phosphatidylethanolamine (1-16:1, 2-18:1) transport, ER membrane-cell envelope, encoded by DRS2.
- phosphatidylethanolamine (1-18:0, 2-18:1) [endoplasmic reticulum membrane] ⇌ phosphatidylethanolamine (1-18:0, 2-18:1) [cell envelope]. phosphatidylethanolamine (1-18:0, 2-18:1) transport, ER membrane-cell envelope, encoded by DRS2.
- phosphatidylethanolamine (1-18:1, 2-18:1) [endoplasmic reticulum membrane] ⇌ phosphatidylethanolamine (1-18:1, 2-18:1) [cell envelope]. phosphatidylethanolamine (1-18:1, 2-18:1) transport, ER membrane-cell envelope, encoded by DRS2.
- phosphatidyl-L-serine (1-16:0, 2-16:1) [endoplasmic reticulum membrane] ⇌ phosphatidyl-L-serine (1-16:0, 2-16:1) [cell envelope]. phosphatidyl-L-serine (1-16:0, 2-16:1) transport, ER membrane-cell envelope, encoded by NEO1.
- phosphatidyl-L-serine (1-16:1, 2-16:1) [endoplasmic reticulum membrane] ⇌ phosphatidyl-L-serine (1-16:1, 2-16:1) [cell envelope]. phosphatidyl-L-serine (1-16:1, 2-16:1) transport, ER membrane-cell envelope, encoded by NEO1.
- phosphatidyl-L-serine (1-18:0, 2-16:1) [endoplasmic reticulum membrane] ⇌ phosphatidyl-L-serine (1-18:0, 2-16:1) [cell envelope]. phosphatidyl-L-serine (1-18:0, 2-16:1) transport, ER membrane-cell envelope, encoded by NEO1.
- phosphatidyl-L-serine (1-18:1, 2-16:1) [endoplasmic reticulum membrane] ⇌ phosphatidyl-L-serine (1-18:1, 2-16:1) [cell envelope]. phosphatidyl-L-serine (1-18:1, 2-16:1) transport, ER membrane-cell envelope, encoded by NEO1.
- phosphatidyl-L-serine (1-16:0, 2-18:1) [endoplasmic reticulum membrane] ⇌ phosphatidyl-L-serine (1-16:0, 2-18:1) [cell envelope]. phosphatidyl-L-serine (1-16:0, 2-18:1) transport, ER membrane-cell envelope, encoded by NEO1.
- phosphatidyl-L-serine (1-16:1, 2-18:1) [endoplasmic reticulum membrane] ⇌ phosphatidyl-L-serine (1-16:1, 2-18:1) [cell envelope]. phosphatidyl-L-serine (1-16:1, 2-18:1) transport, ER membrane-cell envelope, encoded by NEO1.
- phosphatidyl-L-serine (1-18:0, 2-18:1) [endoplasmic reticulum membrane] ⇌ phosphatidyl-L-serine (1-18:0, 2-18:1) [cell envelope]. phosphatidyl-L-serine (1-18:0, 2-18:1) transport, ER membrane-cell envelope, encoded by NEO1.
- phosphatidyl-L-serine (1-18:1, 2-18:1) [endoplasmic reticulum membrane] ⇌ phosphatidyl-L-serine (1-18:1, 2-18:1) [cell envelope]. phosphatidyl-L-serine (1-18:1, 2-18:1) transport, ER membrane-cell envelope, encoded by NEO1.
- lignoceric acid [cell envelope] ⇌ lignoceric acid [endoplasmic reticulum membrane]. lignoceric acid transport, cell envelope-ER membrane, no gene assigned.
- cerotic acid [cell envelope] ⇌ cerotic acid [endoplasmic reticulum membrane]. cerotic acid transport, cell envelope-ER membrane, no gene assigned.
- phosphatidate (1-16:0, 2-16:1) [cell envelope] ⇌ phosphatidate (1-16:0, 2-16:1) [endoplasmic reticulum membrane]. phosphatidate (1-16:0, 2-16:1) transport, cell envelope-ER membrane, no gene assigned.
- phosphatidate (1-16:1, 2-16:1) [cell envelope] ⇌ phosphatidate (1-16:1, 2-16:1) [endoplasmic reticulum membrane]. phosphatidate (1-16:1, 2-16:1) transport, cell envelope-ER membrane, no gene assigned.
- phosphatidate (1-18:0, 2-16:1) [cell envelope] ⇌ phosphatidate (1-18:0, 2-16:1) [endoplasmic reticulum membrane]. phosphatidate (1-18:0, 2-16:1) transport, cell envelope-ER membrane, no gene assigned.
- phosphatidate (1-18:1, 2-16:1) [cell envelope] ⇌ phosphatidate (1-18:1, 2-16:1) [endoplasmic reticulum membrane]. phosphatidate (1-18:1, 2-16:1) transport, cell envelope-ER membrane, no gene assigned.
- phosphatidate (1-16:0, 2-18:1) [cell envelope] ⇌ phosphatidate (1-16:0, 2-18:1) [endoplasmic reticulum membrane]. phosphatidate (1-16:0, 2-18:1) transport, cell envelope-ER membrane, no gene assigned.
- phosphatidate (1-16:1, 2-18:1) [cell envelope] ⇌ phosphatidate (1-16:1, 2-18:1) [endoplasmic reticulum membrane]. phosphatidate (1-16:1, 2-18:1) transport, cell envelope-ER membrane, no gene assigned.
- phosphatidate (1-18:0, 2-18:1) [cell envelope] ⇌ phosphatidate (1-18:0, 2-18:1) [endoplasmic reticulum membrane]. phosphatidate (1-18:0, 2-18:1) transport, cell envelope-ER membrane, no gene assigned.
- phosphatidate (1-18:1, 2-18:1) [cell envelope] ⇌ phosphatidate (1-18:1, 2-18:1) [endoplasmic reticulum membrane]. phosphatidate (1-18:1, 2-18:1) transport, cell envelope-ER membrane, no gene assigned.
- 1-phosphatidyl-1D-myo-inositol 4-phosphate (1-16:0, 2-16:1) [cell envelope] ⇌ 1-phosphatidyl-1D-myo-inositol 4-phosphate (1-16:0, 2-16:1) [endoplasmic reticulum membrane]. 1-phosphatidyl-1D-myo-inositol 4-phosphate (1-16:0, 2-16:1) transport, cell envelope-ER membrane, no gene assigned.
- 1-phosphatidyl-1D-myo-inositol 4-phosphate (1-16:1, 2-16:1) [cell envelope] ⇌ 1-phosphatidyl-1D-myo-inositol 4-phosphate (1-16:1, 2-16:1) [endoplasmic reticulum membrane]. 1-phosphatidyl-1D-myo-inositol 4-phosphate (1-16:1, 2-16:1) transport, cell envelope-ER membrane, no gene assigned.
- 1-phosphatidyl-1D-myo-inositol 4-phosphate (1-18:0, 2-16:1) [cell envelope] ⇌ 1-phosphatidyl-1D-myo-inositol 4-phosphate (1-18:0, 2-16:1) [endoplasmic reticulum membrane]. 1-phosphatidyl-1D-myo-inositol 4-phosphate (1-18:0, 2-16:1) transport, cell envelope-ER membrane, no gene assigned.
- 1-phosphatidyl-1D-myo-inositol 4-phosphate (1-18:1, 2-16:1) [cell envelope] ⇌ 1-phosphatidyl-1D-myo-inositol 4-phosphate (1-18:1, 2-16:1) [endoplasmic reticulum membrane]. 1-phosphatidyl-1D-myo-inositol 4-phosphate (1-18:1, 2-16:1) transport, cell envelope-ER membrane, no gene assigned.
- 1-phosphatidyl-1D-myo-inositol 4-phosphate (1-16:0, 2-18:1) [cell envelope] ⇌ 1-phosphatidyl-1D-myo-inositol 4-phosphate (1-16:0, 2-18:1) [endoplasmic reticulum membrane]. 1-phosphatidyl-1D-myo-inositol 4-phosphate (1-16:0, 2-18:1) transport, cell envelope-ER membrane, no gene assigned.
- 1-phosphatidyl-1D-myo-inositol 4-phosphate (1-16:1, 2-18:1) [cell envelope] ⇌ 1-phosphatidyl-1D-myo-inositol 4-phosphate (1-16:1, 2-18:1) [endoplasmic reticulum membrane]. 1-phosphatidyl-1D-myo-inositol 4-phosphate (1-16:1, 2-18:1) transport, cell envelope-ER membrane, no gene assigned.
- 1-phosphatidyl-1D-myo-inositol 4-phosphate (1-18:0, 2-18:1) [cell envelope] ⇌ 1-phosphatidyl-1D-myo-inositol 4-phosphate (1-18:0, 2-18:1) [endoplasmic reticulum membrane]. 1-phosphatidyl-1D-myo-inositol 4-phosphate (1-18:0, 2-18:1) transport, cell envelope-ER membrane, no gene assigned.
- 1-phosphatidyl-1D-myo-inositol 4-phosphate (1-18:1, 2-18:1) [cell envelope] ⇌ 1-phosphatidyl-1D-myo-inositol 4-phosphate (1-18:1, 2-18:1) [endoplasmic reticulum membrane]. 1-phosphatidyl-1D-myo-inositol 4-phosphate (1-18:1, 2-18:1) transport, cell envelope-ER membrane, no gene assigned.
- 1-phosphatidyl-1D-myo-inositol 4,5-bisphosphate (1-16:0, 2-16:1) [cell envelope] ⇌ 1-phosphatidyl-1D-myo-inositol 4,5-bisphosphate (1-16:0, 2-16:1) [endoplasmic reticulum membrane]. 1-phosphatidyl-1D-myo-inositol 4,5-bisphosphate (1-16:0, 2-16:1) transport, cell envelope-ER membrane, no gene assigned.
- 1-phosphatidyl-1D-myo-inositol 4,5-bisphosphate (1-16:1, 2-16:1) [cell envelope] ⇌ 1-phosphatidyl-1D-myo-inositol 4,5-bisphosphate (1-16:1, 2-16:1) [endoplasmic reticulum membrane]. 1-phosphatidyl-1D-myo-inositol 4,5-bisphosphate (1-16:1, 2-16:1) transport, cell envelope-ER membrane, no gene assigned.
- 1-phosphatidyl-1D-myo-inositol 4,5-bisphosphate (1-18:0, 2-16:1) [cell envelope] ⇌ 1-phosphatidyl-1D-myo-inositol 4,5-bisphosphate (1-18:0, 2-16:1) [endoplasmic reticulum membrane]. 1-phosphatidyl-1D-myo-inositol 4,5-bisphosphate (1-18:0, 2-16:1) transport, cell envelope-ER membrane, no gene assigned.
- 1-phosphatidyl-1D-myo-inositol 4,5-bisphosphate (1-18:1, 2-16:1) [cell envelope] ⇌ 1-phosphatidyl-1D-myo-inositol 4,5-bisphosphate (1-18:1, 2-16:1) [endoplasmic reticulum membrane]. 1-phosphatidyl-1D-myo-inositol 4,5-bisphosphate (1-18:1, 2-16:1) transport, cell envelope-ER membrane, no gene assigned.
- 1-phosphatidyl-1D-myo-inositol 4,5-bisphosphate (1-16:0, 2-18:1) [cell envelope] ⇌ 1-phosphatidyl-1D-myo-inositol 4,5-bisphosphate (1-16:0, 2-18:1) [endoplasmic reticulum membrane]. 1-phosphatidyl-1D-myo-inositol 4,5-bisphosphate (1-16:0, 2-18:1) transport, cell envelope-ER membrane, no gene assigned.
- 1-phosphatidyl-1D-myo-inositol 4,5-bisphosphate (1-16:1, 2-18:1) [cell envelope] ⇌ 1-phosphatidyl-1D-myo-inositol 4,5-bisphosphate (1-16:1, 2-18:1) [endoplasmic reticulum membrane]. 1-phosphatidyl-1D-myo-inositol 4,5-bisphosphate (1-16:1, 2-18:1) transport, cell envelope-ER membrane, no gene assigned.
- 1-phosphatidyl-1D-myo-inositol 4,5-bisphosphate (1-18:0, 2-18:1) [cell envelope] ⇌ 1-phosphatidyl-1D-myo-inositol 4,5-bisphosphate (1-18:0, 2-18:1) [endoplasmic reticulum membrane]. 1-phosphatidyl-1D-myo-inositol 4,5-bisphosphate (1-18:0, 2-18:1) transport, cell envelope-ER membrane, no gene assigned.
- 1-phosphatidyl-1D-myo-inositol 4,5-bisphosphate (1-18:1, 2-18:1) [cell envelope] ⇌ 1-phosphatidyl-1D-myo-inositol 4,5-bisphosphate (1-18:1, 2-18:1) [endoplasmic reticulum membrane]. 1-phosphatidyl-1D-myo-inositol 4,5-bisphosphate (1-18:1, 2-18:1) transport, cell envelope-ER membrane, no gene assigned.
- zymosteryl palmitoleate [endoplasmic reticulum membrane] ⇌ zymosteryl palmitoleate [cell envelope]. zymosteryl palmitoleate transport, ER membrane-cell envelope, no gene assigned.
- zymosteryl oleate [endoplasmic reticulum membrane] ⇌ zymosteryl oleate [cell envelope]. zymosteryl oleate transport, ER membrane-cell envelope, no gene assigned.

Genes: DRS2, NEO1

Subsystem: Transport [ce, erm]